Thiamine metabolism - Rahnella aceris ZF458
KEGG pathway race00730
Organism: Rahnella aceris ZF458 (Prokaryotes > Bacteria > Enterobacteria > Rahnella)
The steps and any description are KEGG's general ones. This genome's genes are matched to them by orthology.
Class: Metabolism > Metabolism of cofactors and vitamins

## Thiamine biosynthesis, prokaryotes, AIR (+ DXP/tyrosine) => TMP/TPP (module M00127, complete in this genome)
1. Sulfur-carrier protein => Adenylyl-[sulfur-carrier protein]. Sulfur-carrier protein + ATP <=> Adenylyl-[sulfur-carrier protein] + Diphosphate (R07459, EC 2.7.7.73). Catalysed by sulfur carrier protein ThiS adenylyltransferase: JHW33_14990.
2. Adenylyl-[sulfur-carrier protein] => Thiocarboxy-[sulfur-carrier protein]. [Enzyme]-S-sulfanylcysteine + Adenylyl-[sulfur-carrier protein] + Reduced acceptor <=> AMP + Thiocarboxy-[sulfur-carrier protein] + [Enzyme]-cysteine + Acceptor (R07461, EC 2.8.1.4). Catalysed by tRNA uracil 4-sulfurtransferase: thiI (JHW33_11050).
3. New starting compound: L-Tyrosine => Iminoglycine. L-Tyrosine + S-Adenosyl-L-methionine + Reduced acceptor <=> Iminoglycine + 4-Cresol + 5'-Deoxyadenosine + L-Methionine + Acceptor (R10246, EC 4.1.99.19). Catalysed by 2-iminoacetate synthase: thiH (JHW33_15005).
4. 1-Deoxy-D-xylulose 5-phosphate + Iminoglycine + Thiocarboxy-[sulfur-carrier protein] => 2-[(2R,5Z)-2-Carboxy-4-methylthiazol-5(2H)-ylidene]ethyl phosphate. 1-Deoxy-D-xylulose 5-phosphate + Iminoglycine + Thiocarboxy-[sulfur-carrier protein] <=> 2-[(2R,5Z)-2-Carboxy-4-methylthiazol-5(2H)-ylidene]ethyl phosphate + Sulfur-carrier protein + 2 H2O (R10247, EC 2.8.1.10). Catalysed by thiazole synthase: JHW33_15000.
5. 2-[(2R,5Z)-2-Carboxy-4-methylthiazol-5(2H)-ylidene]ethyl phosphate => 2-(2-Carboxy-4-methylthiazol-5-yl)ethyl phosphate. Reaction R09977. No gene is listed for this step.
6. New starting compound: Aminoimidazole ribotide => 4-Amino-2-methyl-5-(phosphooxymethyl)pyrimidine. Aminoimidazole ribotide + S-Adenosyl-L-methionine <=> 4-Amino-2-methyl-5-(phosphooxymethyl)pyrimidine + 5'-Deoxyadenosine + L-Methionine + Formate + CO (R03472, EC 4.1.99.17). Catalysed by phosphomethylpyrimidine synthase: thiC (JHW33_14980).
7. 4-Amino-2-methyl-5-(phosphooxymethyl)pyrimidine => 4-Amino-5-hydroxymethyl-2-methylpyrimidine diphosphate. ATP + 4-Amino-2-methyl-5-(phosphooxymethyl)pyrimidine <=> ADP + 4-Amino-5-hydroxymethyl-2-methylpyrimidine diphosphate (R04509, EC 2.7.4.7). Catalysed by hydroxymethylpyrimidine/phosphomethylpyrimidine kinase: thiD (JHW33_22035).
8. 4-Amino-5-hydroxymethyl-2-methylpyrimidine diphosphate + 2-(2-Carboxy-4-methylthiazol-5-yl)ethyl phosphate => Thiamin monophosphate. 4-Amino-5-hydroxymethyl-2-methylpyrimidine diphosphate + 2-(2-Carboxy-4-methylthiazol-5-yl)ethyl phosphate <=> Thiamin monophosphate + Diphosphate + CO2 (R10712, EC 2.5.1.3). Catalysed by thiamine-phosphate pyrophosphorylase: thiE (JHW33_14985).
9. Thiamin monophosphate => Thiamin diphosphate. ATP + Thiamin monophosphate <=> ADP + Thiamin diphosphate (R00617, EC 2.7.4.16). Catalysed by thiamine-monophosphate kinase: thiL (JHW33_11080).

## Thiamine salvage pathway, HMP/HET => TMP (module M00899, complete in this genome)
1. 5-(2-Hydroxyethyl)-4-methylthiazole => 4-Methyl-5-(2-phosphooxyethyl)thiazole. ATP + 5-(2-Hydroxyethyl)-4-methylthiazole <=> ADP + 4-Methyl-5-(2-phosphooxyethyl)thiazole (R04448, EC 2.7.1.50). Catalysed by hydroxyethylthiazole kinase: thiM (JHW33_22030).
2. New starting compound: 4-Amino-5-hydroxymethyl-2-methylpyrimidine => 4-Amino-2-methyl-5-(phosphooxymethyl)pyrimidine. ATP + 4-Amino-5-hydroxymethyl-2-methylpyrimidine <=> ADP + 4-Amino-2-methyl-5-(phosphooxymethyl)pyrimidine (R03471, EC 2.7.1.49). Catalysed by hydroxymethylpyrimidine/phosphomethylpyrimidine kinase: thiD.
3. 4-Amino-2-methyl-5-(phosphooxymethyl)pyrimidine => 4-Amino-5-hydroxymethyl-2-methylpyrimidine diphosphate. Reaction R04509 (thiD), as in step 7 of module M00127.
4. 4-Amino-5-hydroxymethyl-2-methylpyrimidine diphosphate + 4-Methyl-5-(2-phosphooxyethyl)thiazole => Thiamin monophosphate. 4-Amino-5-hydroxymethyl-2-methylpyrimidine diphosphate + 4-Methyl-5-(2-phosphooxyethyl)thiazole <=> Diphosphate + Thiamin monophosphate (R03223, EC 2.5.1.3). Catalysed by thiamine-phosphate pyrophosphorylase: thiE.

## Further reactions
  Thiamin monophosphate => Thiamine. Thiamin monophosphate + H2O <=> Thiamine + Orthophosphate (R02135, EC 3.1.3.1, 3.1.3.100). Catalysed by alkaline phosphatase: phoA (JHW33_06935); ribosome biogenesis GTPase / thiamine phosphate phosphatase: rsgA (JHW33_18735).
  Thiamin diphosphate => Thiamin monophosphate. Thiamin diphosphate + H2O <=> Thiamin monophosphate + Orthophosphate (R00615, EC 3.6.1.-). Catalysed by ribosome biogenesis GTPase / thiamine phosphate phosphatase: rsgA.
  Thiamin diphosphate => Thiamin triphosphate. Thiamin diphosphate + ADP <=> Thiamin triphosphate + AMP (R11319, EC 2.7.4.3). Catalysed by adenylate kinase: adk (JHW33_10755).
  Thiamine => Thiamin monophosphate. ATP + Thiamine <=> ADP + Thiamin monophosphate (R02134, EC 2.7.1.89). Catalysed by thiamine kinase: JHW33_08900.
  D-Glyceraldehyde 3-phosphate + Pyruvate => 1-Deoxy-D-xylulose 5-phosphate. Pyruvate + D-Glyceraldehyde 3-phosphate <=> 1-Deoxy-D-xylulose 5-phosphate + CO2 (R05636, EC 2.2.1.7). Catalysed by 1-deoxy-D-xylulose-5-phosphate synthase: dxs (JHW33_11065).
  [Enzyme]-cysteine + L-Cysteine => [Enzyme]-S-sulfanylcysteine. [Enzyme]-cysteine + L-Cysteine <=> [Enzyme]-S-sulfanylcysteine + L-Alanine (R07460, EC 2.8.1.7). Catalysed by cysteine desulfurase: JHW33_21890, nifS (JHW33_22805).

## Modules complete in this genome
  Thiamine biosynthesis, prokaryotes, AIR (+ DXP/tyrosine) => TMP/TPP (M00127)
  Thiamine salvage pathway, HMP/HET => TMP (M00899)
